Generated from BioCyc Pathway/Genome Database (bernardnguyen/RetSynth): PWY-5516, PWY-5257
Organism: an organism or community that the file does not name
3 reactions and 6 genes.

1. RXN-8773-XYLITOL/NADP//BETA-D-XYLOSE/NADPH/PROTON.41., EC 1.1.1.21
   xylitol + NADP+ ⇌ beta-D-xylopyranose + NADPH + H+  (CCO-CYTOSOL)
   Genes: (G-12473) or (G-10035) or (b3011) or (b0493) or (b4269) or (b0325)

2. RXN-8773-XYLITOL/NADP//XYLOSE/NADPH/PROTON.34., EC 1.1.1.21
   xylitol + NADP+ ⇌ alpha-D-xylopyranose + NADPH + H+  (CCO-CYTOSOL)
   Genes: (G-12473) or (G-10035) or (b3011) or (b0493) or (b4269) or (b0325)

3. Xylitol:NADP+ oxidoreductase, EC 1.1.1.21
   xylitol + NADP+ ⇌ D-xylopyranose + NADPH + H+  (CCO-CYTOSOL)
   Genes: (G-12473) or (G-10035) or (b3011) or (b0493) or (b4269) or (b0325)

Genes: G-12473, G-10035, b3011, b0493, b4269, b0325